citrullinebiosynthesis in an organism or community that the file does not name
Subsystem of PlantCoreMetabolism v1.3.0 (cropsinsilico/tissue-specific-FBA-models), a genome-scale metabolic model of an organism or community that the file does not name. It holds 6 reactions and 15 genes.

- L-Arginine + H2O -> Urea + L-ORNITHINE in the mitochondrion. ARGINASE-RXN:Arginase (EC 3.5.3.1), encoded by Glyma.01G139300 or Glyma.17G131300 or Glyma.01G140200 or Glyma.03G028000.
- 2-KETOGLUTARATE + L-ORNITHINE <-> L GLUTAMATE GAMMA SEMIALDEHYDE + L-Glutamate in the mitochondrion. ORNITHINE-GLU-AMINOTRANSFORASE-RXN:Ornithine--oxo-acid aminotransferase (EC 2.6.1.13), no gene assigned.
- L GLUTAMATE GAMMA SEMIALDEHYDE <-> H2O + L-DELTA-PYRROLINE_5-CARBOXYLATE + H+ in the mitochondrion. SPONTPRO-RXN:NIL, no gene assigned.
- CARBAMOYL-P + L-ORNITHINE <-> H+ + Pi + L-CITRULLINE in the plastid. ORNCARBAMTRANSFER-RXN:Ornithine carbamoyltransferase (EC 2.1.3.3), encoded by Glyma.08G206400 or Glyma.04G030500 or Glyma.06G030600.
- 0.65 ATP + L-Glutamate + 0.35 aATP -> 0.5 aADP + 0.91 L-GLUTAMATE-5-P + 0.09 aL-GLUTAMATE-5-P_c + 0.5 ADP + 0.76 H+ in the cytoplasm. GLUTKIN-RXN:Glutamate 5-kinase (EC 2.7.2.11), encoded by Glyma.07G137300 or Glyma.02G251100 or Glyma.01G099800 or Glyma.18G188000 or Glyma.18G034300 or Glyma.14G110800 or Glyma.14G065600 or Glyma.03G069400.
- L-GLUTAMATE-GAMMA-SEMIALDEHYDE_c <-> H2O + L-DELTA1-PYRROLINE-5-CARBOXYLATE_c in the cytoplasm. SPONTPRO-RXN:NIL, no gene assigned.